Glyoxylate and dicarboxylate metabolism - Nonlabens sp. MIC269
KEGG pathway nom00630
Organism: Nonlabens sp. MIC269 (Prokaryotes > Bacteria > Bacteroidota > Nonlabens)
Derived from the reference map by orthology, which does not show that the pathway is active here.
Class: Metabolism > Carbohydrate metabolism

Glyoxylate cycle (module M00012, complete in this genome)
1) Acetyl-CoA + Oxaloacetate <=> Citrate. Citrate + CoA <=> Acetyl-CoA + H2O + Oxaloacetate (R00351, EC 2.3.3.1). Catalysed by citrate synthase: gltA (AAT17_03875).
2) Citrate <=> cis-Aconitate. Citrate <=> cis-Aconitate + H2O (R01325, EC 4.2.1.3). Catalysed by aconitate hydratase: AAT17_12160.
3) cis-Aconitate <=> Isocitrate. Isocitrate <=> cis-Aconitate + H2O (R01900, EC 4.2.1.3). Catalysed by aconitate hydratase: AAT17_12160.
4) Isocitrate => Glyoxylate. Isocitrate <=> Succinate + Glyoxylate (R00479, EC 4.1.3.1). Catalysed by isocitrate/methylisocitrate lyase: AAT17_02745.
5) Acetyl-CoA + Glyoxylate <=> (S)-Malate. (S)-Malate + CoA <=> Acetyl-CoA + H2O + Glyoxylate (R00472, EC 2.3.3.9). Catalysed by malate synthase: AAT17_02750.
6) (S)-Malate <=> Oxaloacetate. (S)-Malate + NAD+ <=> Oxaloacetate + NADH + H+ (R00342, EC 1.1.1.37). Catalysed by malate dehydrogenase: AAT17_09980.

Propanoyl-CoA metabolism, propanoyl-CoA => succinyl-CoA (module M00741, partly present)
1) Propanoyl-CoA => (S)-Methylmalonyl-CoA. Reaction R01859. No gene is listed for this step.
2) (S)-Methylmalonyl-CoA => (R)-Methylmalonyl-CoA. (R)-Methylmalonyl-CoA <=> (S)-Methylmalonyl-CoA (R02765, EC 5.1.99.1). Catalysed by methylmalonyl-CoA/ethylmalonyl-CoA epimerase: AAT17_07230.
3) (R)-Methylmalonyl-CoA <=> Succinyl-CoA (R00833, EC 5.4.99.2). Catalysed by methylmalonyl-CoA mutase: AAT17_00675, AAT17_00680.

Further reactions
  Acetyl-CoA => Acetoacetyl-CoA. 2 Acetyl-CoA <=> CoA + Acetoacetyl-CoA (R00238, EC 2.3.1.9). Catalysed by acetyl-CoA C-acetyltransferase: AAT17_12430.
  (2S)-Ethylmalonyl-CoA <=> (2R)-Ethylmalonyl-CoA (R09979, EC 5.1.99.1). Catalysed by methylmalonyl-CoA/ethylmalonyl-CoA epimerase: AAT17_07230.
  Glycine => L-Serine. 5,10-Methylenetetrahydrofolate + Glycine + H2O <=> Tetrahydrofolate + L-Serine (R00945, EC 2.1.2.1). Catalysed by glycine hydroxymethyltransferase: glyA (AAT17_03265).
  Glycine => Ammonia. Glycine + Tetrahydrofolate + NAD+ <=> 5,10-Methylenetetrahydrofolate + Ammonia + CO2 + NADH + H+ (R01221, EC 1.4.1.27). Catalysed by glycine cleavage system P protein (glycine dehydrogenase): AAT17_01565; dihydrolipoyl dehydrogenase: AAT17_02005, AAT17_10295; glycine cleavage system T protein (aminomethyltransferase): AAT17_12390; glycine cleavage system H protein: AAT17_08875.
  L-Glutamate => L-Glutamine. ATP + L-Glutamate + Ammonia <=> ADP + Orthophosphate + L-Glutamine (R00253, EC 6.3.1.2). Catalysed by glutamine synthetase: AAT17_03750.
  Acetate => Acetyl-CoA. ATP + Acetate + CoA <=> AMP + Diphosphate + Acetyl-CoA (R00235, EC 6.2.1.1). Catalysed by acetyl-CoA synthetase: AAT17_04335.
  N-Formylderivatives => Formate. L-Formylkynurenine + H2O <=> Formate + L-Kynurenine (R01959, EC 3.5.1.9). Catalysed by arylformamidase: AAT17_08145.

Compounds on the reference map, across all species
Oxygen; CO2; Ammonia; Pyruvate; Acetyl-CoA; L-Glutamate; 2-Oxoglutarate; Hydrogen peroxide; Acetate; Oxaloacetate; Glycine; Succinate; Glyoxylate; Formate; L-Glutamine; L-Serine; Succinyl-CoA; Propanoyl-CoA; Glycerone phosphate; Butanoyl-CoA; (S)-Malate; Citrate; Glycolate; Hydroxypyruvate; 3-Phospho-D-glycerate; Oxalate; D-Glycerate; Glycolaldehyde; Isocitrate; Oxalyl-CoA; Acetoacetyl-CoA; cis-Aconitate; meso-Tartaric acid; 2-Phospho-D-glycerate; (S)-Methylmalonyl-CoA; Formyl-CoA; Crotonoyl-CoA; Pentanoyl-CoA; (R,R)-Tartaric acid; Dihydroxyfumarate; 2-Phosphoglycolate; 4-Hydroxy-2-oxoglutarate; 2-Hydroxy-3-oxopropanoate; D-Ribulose 1,5-bisphosphate; (R)-Methylmalonyl-CoA; Ethylene glycol; Mesaconate; 3-Ethylmalate; 3-Oxalomalate; 3-Propylmalate; Formyl phosphate; 2-Hydroxy-3-oxoadipate; 2-Hydroxy-3-oxosuccinate; trans-2,3-Epoxysuccinate; (R)-3-Hydroxybutanoyl-CoA; L-threo-3-Methylaspartate; L-Malyl-CoA; L-erythro-3-Methylmalyl-CoA; 2-Methylfumaryl-CoA; N-Formylderivatives; (2S)-Ethylmalonyl-CoA; (2S)-Methylsuccinyl-CoA; (2R)-Ethylmalonyl-CoA; D-Ribulose 1-phosphate

Modules complete in this genome
  Glyoxylate cycle (M00012)
  Glycine cleavage system (M00621)

Related pathways
  Glycolysis / Gluconeogenesis; Citrate cycle (TCA cycle); Pentose phosphate pathway; Ascorbate and aldarate metabolism; Fatty acid degradation; Purine metabolism; Alanine, aspartate and glutamate metabolism; Glycine, serine and threonine metabolism; Pyruvate metabolism; Carbon fixation by Calvin cycle; Vitamin B6 metabolism; Nitrogen metabolism
